Degradation of aromatic compounds - Enterobacter sp. PGRG2
KEGG pathway enj01220
Organism: Enterobacter sp. PGRG2 (Prokaryotes > Bacteria > Enterobacteria > Enterobacter)
Projected from a reference pathway through KEGG orthologs, so not all of it need apply to this organism.
Class: Pathway map

Microorganisms are known to be capable of degrading diverse chemical substances including man-made chemicals in the environment that are mostly aromatic compounds. This diagram illustrates combination patterns of reaction modules for biodegradation of aromatic compounds, consisting of three main types of ring dihydroxylation modules, followed by meta- or ortho-cleavage modules, together with an optional preprocessing module for converting methyl group to carboxyl group on the aromatic ring.

Reactions:
2-Hydroxymuconate <=> gamma-Oxalocrotonate (R03966, EC 5.3.2.6). Catalysed by 4-oxalocrotonate tautomerase: pptA (QRD42_14705).
Acetaldehyde => Acetyl-CoA. Acetaldehyde + CoA + NAD+ <=> Acetyl-CoA + NADH + H+ (R00228, EC 1.2.1.10). Catalysed by acetaldehyde dehydrogenase / alcohol dehydrogenase: adhE (QRD42_15550).
2-Hydroxy-5-methyl-cis,cis-muconate <=> 2-Oxo-5-methyl-cis-muconate (R05389, EC 5.3.2.6). Catalysed by 4-oxalocrotonate tautomerase: pptA.
Phenol => 4-Hydroxybenzoate. 4-Hydroxybenzoate <=> Phenol + CO2 (R01238, EC 4.1.1.61). Catalysed by flavin prenyltransferase: QRD42_18450.
1-Hydroxymethylnaphthalene => 1-Naphthaldehyde. 1-Hydroxymethylnaphthalene + NAD+ <=> 1-Naphthaldehyde + NADH + H+ (R06917, EC 1.1.1.1). Catalysed by S-(hydroxymethyl)glutathione dehydrogenase / alcohol dehydrogenase: QRD42_15040; acetaldehyde dehydrogenase / alcohol dehydrogenase: adhE; alcohol dehydrogenase: fucO (QRD42_05265).
(2-Naphthyl)methanol => 2-Naphthaldehyde. (2-Naphthyl)methanol + NAD+ <=> 2-Naphthaldehyde + NADH + H+ (R06927, EC 1.1.1.1). Catalysed by S-(hydroxymethyl)glutathione dehydrogenase / alcohol dehydrogenase: QRD42_15040; acetaldehyde dehydrogenase / alcohol dehydrogenase: adhE; alcohol dehydrogenase: fucO.
